methylerythritol phosphate pathway I in an organism or community that the file does not name
Subsystem of Ectocarpus_Saccharina_orthofinder (natJimenez/eukaryo_methods), a genome-scale metabolic model of an organism or community that the file does not name. It holds 9 reactions and 10 genes.

reaction | equation | compartment | EC | gene rule | PMID
2.7.7.60-RXN: 4-diphosphocytidyl-2C-methyl-D-erythritol synthase | CTP + H+ + 2-C-methyl-D-erythritol 4-phosphate -> 4-(cytidine 5'-diphospho)-2-C-methyl-D-erythritol + diphosphate | cytosol | - | CBJ33583.1 | -
2.7.1.148-RXN: 4-diphosphocytidyl-2-C-methylerythritol kinase | ATP + 4-(cytidine 5'-diphospho)-2-C-methyl-D-erythritol -> H+ + 2-phospho-4-(cytidine 5'-diphospho)-2-C-methyl-D-erythritol + ADP | cytosol | - | CBJ27522.1 | -
RXN0-302: 2C-methyl-D-erythritol 2,4-cyclodiphosphate synthase | 2-phospho-4-(cytidine 5'-diphospho)-2-C-methyl-D-erythritol -> 2-C-methyl-D-erythritol-2,4-cyclodiphosphate + CMP | cytosol | - | CBJ31080.1 | -
RXN-15878: 1-hydroxy-2-methyl-2-(E)-butenyl 4-diphosphate synthase | 2-C-methyl-D-erythritol-2,4-cyclodiphosphate + a reduced flavodoxin -> an oxidized flavodoxin + (E)-4-hydroxy-3-methylbut-2-en-1-yl diphosphate + H2O + H+ | cytosol | - | CBJ30926.1 | -
ISPH2-RXN: isopentenyl-diphosphate:NAD(P)+ oxidoreductase | (E)-4-hydroxy-3-methylbut-2-en-1-yl diphosphate + 2 a reduced ferredoxin [iron-sulfur] cluster + 2 H+ -> isopentenyl diphosphate + 2 an oxidized ferredoxin [iron-sulfur] cluster + H2O | cytosol | - | CBN79017.1 | -
IPPISOM-RXN: isopentenyl diphosphate isomerase | isopentenyl diphosphate <-> dimethylallyl diphosphate | cytosol | - | (CBJ48968.1) or (CBN79702.1) | -
RXN0-884: dimethylallyl-diphosphate:NAD(P)+ oxidoreductase | (E)-4-hydroxy-3-methylbut-2-en-1-yl diphosphate + 2 a reduced ferredoxin [iron-sulfur] cluster + 2 H+ -> dimethylallyl diphosphate + 2 an oxidized ferredoxin [iron-sulfur] cluster + H2O | cytosol | - | CBN79017.1 | -
DXPREDISOM-RXN: 1-deoxy-D-xylulose 5-phosphate reductoisomerase | NADP+ + 2-C-methyl-D-erythritol 4-phosphate <-> 1-deoxy-D-xylulose 5-phosphate + NADPH + H+ | cytosol | - | CBJ29720.1 | -
DXS-RXN: 1-deoxy-D-xylulose-5-phosphate synthase | H+ + pyruvate + D-glyceraldehyde 3-phosphate -> 1-deoxy-D-xylulose 5-phosphate + CO2 | cytosol | - | (CBJ48487.1) or (CBJ28110.1) | -